ecModel (SysBioChalmers/EnzymeConstrained_humanModels): Biopterin metabolism
Organism: Homo sapiens
65 reactions and 7 genes.

1. (No1) (HMR_4160No1)
   GTP [cytosol] + H2O [cytosol] + 0.0071225 prot_P30793 [extracellular] → 6-[(1S,2R)-1,2-dihydroxy-3-triphosphooxypropyl]-7,8-dihydropterin [cytosol] + formate [cytosol] + H+ [cytosol]
   Genes: GCH1

2. (No1) (HMR_4163No1)
   6-[(1S,2R)-1,2-dihydroxy-3-triphosphooxypropyl]-7,8-dihydropterin [cytosol] + 0.0086806 prot_Q03393 [extracellular] → 6-pyruvoyltetrahydropterin [cytosol] + triphosphate [cytosol]
   Genes: PTS

3. (No1) (HMR_4165No1)
   6-pyruvoyltetrahydropterin [cytosol] + 2 H+ [cytosol] + 2 NADPH [cytosol] + 0.00017253 prot_P35270 [extracellular] → 2 NADP+ [cytosol] + tetrahydrobiopterin [cytosol]
   Genes: SPR

4. (reversible) (No1) (HMR_4165_REVNo1)
   2 NADP+ [cytosol] + tetrahydrobiopterin [cytosol] + 0.00017253 prot_P35270 [extracellular] → 6-pyruvoyltetrahydropterin [cytosol] + 2 H+ [cytosol] + 2 NADPH [cytosol]
   Genes: SPR

5. (No1) (HMR_4166No1)
   6-pyruvoyltetrahydropterin [cytosol] + H+ [cytosol] + NADPH [cytosol] + 0.00017253 prot_P35270 [extracellular] → 6-lactoyl-5,6,7,8-tetrahydropterin [cytosol] + NADP+ [cytosol]
   Genes: SPR

6. (No1) (HMR_4167No1)
   6-lactoyl-5,6,7,8-tetrahydropterin [cytosol] + H+ [cytosol] + NADPH [cytosol] + 0.00017253 prot_P35270 [extracellular] → NADP+ [cytosol] + tetrahydrobiopterin [cytosol]
   Genes: SPR

7. (reversible) (No1) (HMR_4523_REVNo1)
   NADP+ [cytosol] + tetrahydrobiopterin [cytosol] + 1.3889e-06 prot_P09417 [extracellular] → dihydrobiopterin [cytosol] + H+ [cytosol] + NADPH [cytosol]
   Genes: QDPR

8. (No1) (HMR_4523No1)
   dihydrobiopterin [cytosol] + H+ [cytosol] + NADPH [cytosol] + 1.3889e-05 prot_P09417 [extracellular] → NADP+ [cytosol] + tetrahydrobiopterin [cytosol]
   Genes: QDPR

9. (No1) (HMR_4816No1)
   6-[(1S,2R)-1,2-dihydroxy-3-triphosphooxypropyl]-7,8-dihydropterin [cytosol] + 3 H2O [cytosol] + 2.8607e-07 prot_P05187 [extracellular] → dihydroneopterin [cytosol] + 2 H+ [cytosol] + 3 Pi [cytosol]
   Genes: ALPP

10. (reversible) (No1) (HMR_4817_REVNo1)
   6-[(1S,2R)-1,2-dihydroxy-3-triphosphooxypropyl]-7,8-dihydropterin [cytosol] + H2O [cytosol] + 0.0071225 prot_P30793 [extracellular] → 2,5-diamino-6-(5-triphosphoryl-3,4-trihydroxy-2-oxopentyl)-amino-4-oxopyrimidine [cytosol]
   Genes: GCH1

11. (No1) (HMR_4817No1)
   2,5-diamino-6-(5-triphosphoryl-3,4-trihydroxy-2-oxopentyl)-amino-4-oxopyrimidine [cytosol] + 0.0071225 prot_P30793 [extracellular] → 6-[(1S,2R)-1,2-dihydroxy-3-triphosphooxypropyl]-7,8-dihydropterin [cytosol] + H2O [cytosol]
   Genes: GCH1

12. (No1) (HMR_4835No1)
   2,5-diamino-6-(5-triphosphoryl-3,4-trihydroxy-2-oxopentyl)-amino-4-oxopyrimidine [cytosol] + 0.0071225 prot_P30793 [extracellular] → 2,5-diaminopyrimidine nucleoside triphosphate [cytosol]
   Genes: GCH1

13. (No1) (HMR_4833No1)
   2,5-diaminopyrimidine nucleoside triphosphate [cytosol] + formate [cytosol] + H+ [cytosol] + 0.0071225 prot_P30793 [extracellular] → formamidopyrimidine nucleoside triphosphate [cytosol] + H2O [cytosol]
   Genes: GCH1

14. (reversible) (No1) (HMR_4833_REVNo1)
   formamidopyrimidine nucleoside triphosphate [cytosol] + H2O [cytosol] + 0.0071225 prot_P30793 [extracellular] → 2,5-diaminopyrimidine nucleoside triphosphate [cytosol] + formate [cytosol] + H+ [cytosol]
   Genes: GCH1

15. (reversible) (No1) (HMR_4835_REVNo1)
   2,5-diaminopyrimidine nucleoside triphosphate [cytosol] + 0.0071225 prot_P30793 [extracellular] → 2,5-diamino-6-(5-triphosphoryl-3,4-trihydroxy-2-oxopentyl)-amino-4-oxopyrimidine [cytosol]
   Genes: GCH1

16. (No1) (HMR_4162No1)
   GTP [nucleus] + H2O [nucleus] + 0.0071225 prot_P30793 [extracellular] → 6-[(1S,2R)-1,2-dihydroxy-3-triphosphooxypropyl]-7,8-dihydropterin [nucleus] + formate [nucleus] + H+ [nucleus]
   Genes: GCH1

17. (No1) (HMR_8738No1)
   6-[(1S,2R)-1,2-dihydroxy-3-triphosphooxypropyl]-7,8-dihydropterin [nucleus] + 0.0086806 prot_Q03393 [extracellular] → 6-pyruvoyltetrahydropterin [nucleus] + triphosphate [nucleus]
   Genes: PTS

18. (No1) (HMR_8739No1)
   6-pyruvoyltetrahydropterin [nucleus] + 2 H+ [nucleus] + 2 NADPH [nucleus] + 0.00017253 prot_P35270 [extracellular] → 2 NADP+ [nucleus] + tetrahydrobiopterin [nucleus]
   Genes: SPR

19. (reversible) (No1) (HMR_4818_REVNo1)
   6-[(1S,2R)-1,2-dihydroxy-3-triphosphooxypropyl]-7,8-dihydropterin [nucleus] + H2O [nucleus] + 0.0071225 prot_P30793 [extracellular] → 2,5-diamino-6-(5-triphosphoryl-3,4-trihydroxy-2-oxopentyl)-amino-4-oxopyrimidine [nucleus]
   Genes: GCH1

20. (No1) (HMR_4818No1)
   2,5-diamino-6-(5-triphosphoryl-3,4-trihydroxy-2-oxopentyl)-amino-4-oxopyrimidine [nucleus] + 0.0071225 prot_P30793 [extracellular] → 6-[(1S,2R)-1,2-dihydroxy-3-triphosphooxypropyl]-7,8-dihydropterin [nucleus] + H2O [nucleus]
   Genes: GCH1

21. (No1) (HMR_4836No1)
   2,5-diamino-6-(5-triphosphoryl-3,4-trihydroxy-2-oxopentyl)-amino-4-oxopyrimidine [nucleus] + 0.0071225 prot_P30793 [extracellular] → 2,5-diaminopyrimidine nucleoside triphosphate [nucleus]
   Genes: GCH1

22. (No1) (HMR_4834No1)
   2,5-diaminopyrimidine nucleoside triphosphate [nucleus] + formate [nucleus] + H+ [nucleus] + 0.0071225 prot_P30793 [extracellular] → formamidopyrimidine nucleoside triphosphate [nucleus] + H2O [nucleus]
   Genes: GCH1

23. (reversible) (No1) (HMR_4834_REVNo1)
   formamidopyrimidine nucleoside triphosphate [nucleus] + H2O [nucleus] + 0.0071225 prot_P30793 [extracellular] → 2,5-diaminopyrimidine nucleoside triphosphate [nucleus] + formate [nucleus] + H+ [nucleus]
   Genes: GCH1

24. (reversible) (No1) (HMR_4836_REVNo1)
   2,5-diaminopyrimidine nucleoside triphosphate [nucleus] + 0.0071225 prot_P30793 [extracellular] → 2,5-diamino-6-(5-triphosphoryl-3,4-trihydroxy-2-oxopentyl)-amino-4-oxopyrimidine [nucleus]
   Genes: GCH1

25. (No1) (HMR_4169No1)
   GTP [cytosol] + H2O [cytosol] + 0.0071225 prot_P30793 [extracellular] → formamidopyrimidine nucleoside triphosphate [cytosol]
   Genes: GCH1

26. (No1) (HMR_4170No1)
   GTP [nucleus] + H2O [nucleus] + 0.0071225 prot_P30793 [extracellular] → formamidopyrimidine nucleoside triphosphate [nucleus]
   Genes: GCH1

27. (arm) (arm_HMR_4539)
   4alpha-hydroxytetrahydrobiopterin → pmet_HMR_4539  (cytosol)
   Genes: PCBD2 or PCBD1

28. (No1) (HMR_4539No1)
   pmet_HMR_4539 [cytosol] + 1.1574e-05 prot_Q9H0N5 [extracellular] → H2O [cytosol] + O2-4a-cyclic-tetrahydrobiopterin [cytosol]
   Genes: PCBD2

29. (arm) (arm_HMR_4541)
   O2-4a-cyclic-tetrahydrobiopterin → pmet_HMR_4541  (cytosol)
   Genes: PCBD2 or PCBD1

30. (No1) (HMR_4541No1)
   1.1574e-05 prot_Q9H0N5 [extracellular] + pmet_HMR_4541 [cytosol] → quinonoid dihydrobiopterin [cytosol]
   Genes: PCBD2

31. (reversible) (arm) (arm_HMR_4541_REV)
   quinonoid dihydrobiopterin → pmet_HMR_4541_REV  (cytosol)
   Genes: PCBD2 or PCBD1

32. (reversible) (No1) (HMR_4541_REVNo1)
   1.1574e-05 prot_Q9H0N5 [extracellular] + pmet_HMR_4541_REV [cytosol] → O2-4a-cyclic-tetrahydrobiopterin [cytosol]
   Genes: PCBD2

33. (reversible) (arm) (arm_HMR_4539_REV)
   H2O + O2-4a-cyclic-tetrahydrobiopterin → pmet_HMR_4539_REV  (cytosol)
   Genes: PCBD2 or PCBD1

34. (reversible) (No1) (HMR_4539_REVNo1)
   1.1574e-05 prot_Q9H0N5 [extracellular] + pmet_HMR_4539_REV [cytosol] → 4alpha-hydroxytetrahydrobiopterin [cytosol]
   Genes: PCBD2

35. (arm) (arm_HMR_4543)
   4alpha-hydroxytetrahydrobiopterin → pmet_HMR_4543  (cytosol)
   Genes: PCBD2 or PCBD1

36. (No1) (HMR_4543No1)
   1.1574e-05 prot_Q9H0N5 [extracellular] + pmet_HMR_4543 [cytosol] → H2O [cytosol] + quinonoid dihydrobiopterin [cytosol]
   Genes: PCBD2

37. (reversible) (arm) (arm_HMR_4543_REV)
   H2O + quinonoid dihydrobiopterin → pmet_HMR_4543_REV  (cytosol)
   Genes: PCBD2 or PCBD1

38. (reversible) (No1) (HMR_4543_REVNo1)
   1.1574e-05 prot_Q9H0N5 [extracellular] + pmet_HMR_4543_REV [cytosol] → 4alpha-hydroxytetrahydrobiopterin [cytosol]
   Genes: PCBD2

39. (arm) (arm_HMR_8538)
   4alpha-hydroxytetrahydrobiopterin → pmet_HMR_8538  (cytosol)
   Genes: PCBD2 or PCBD1

40. (No1) (HMR_8538No1)
   1.1574e-05 prot_Q9H0N5 [extracellular] + pmet_HMR_8538 [cytosol] → dihydrobiopterin [cytosol] + H2O [cytosol]
   Genes: PCBD2

41. (No2) (HMR_8538No2)
   1.1574e-05 prot_P61457 [extracellular] + pmet_HMR_8538 [cytosol] → dihydrobiopterin [cytosol] + H2O [cytosol]
   Genes: PCBD1

42. (reversible) (No2) (HMR_4543_REVNo2)
   1.1574e-05 prot_P61457 [extracellular] + pmet_HMR_4543_REV [cytosol] → 4alpha-hydroxytetrahydrobiopterin [cytosol]
   Genes: PCBD1

43. (No2) (HMR_4543No2)
   1.1574e-05 prot_P61457 [extracellular] + pmet_HMR_4543 [cytosol] → H2O [cytosol] + quinonoid dihydrobiopterin [cytosol]
   Genes: PCBD1

44. (reversible) (No2) (HMR_4539_REVNo2)
   1.1574e-05 prot_P61457 [extracellular] + pmet_HMR_4539_REV [cytosol] → 4alpha-hydroxytetrahydrobiopterin [cytosol]
   Genes: PCBD1

45. (reversible) (No2) (HMR_4541_REVNo2)
   1.1574e-05 prot_P61457 [extracellular] + pmet_HMR_4541_REV [cytosol] → O2-4a-cyclic-tetrahydrobiopterin [cytosol]
   Genes: PCBD1

46. (No2) (HMR_4541No2)
   1.1574e-05 prot_P61457 [extracellular] + pmet_HMR_4541 [cytosol] → quinonoid dihydrobiopterin [cytosol]
   Genes: PCBD1

47. (No2) (HMR_4539No2)
   pmet_HMR_4539 [cytosol] + 1.1574e-05 prot_P61457 [extracellular] → H2O [cytosol] + O2-4a-cyclic-tetrahydrobiopterin [cytosol]
   Genes: PCBD1

48. (arm) (arm_HMR_4540)
   4alpha-hydroxytetrahydrobiopterin → pmet_HMR_4540  (nucleus)
   Genes: PCBD2 or PCBD1

49. (No1) (HMR_4540No1)
   1.1574e-05 prot_Q9H0N5 [extracellular] + pmet_HMR_4540 [nucleus] → H2O [nucleus] + O2-4a-cyclic-tetrahydrobiopterin [nucleus]
   Genes: PCBD2

50. (arm) (arm_HMR_4542)
   O2-4a-cyclic-tetrahydrobiopterin → pmet_HMR_4542  (nucleus)
   Genes: PCBD2 or PCBD1

51. (No1) (HMR_4542No1)
   1.1574e-05 prot_Q9H0N5 [extracellular] + pmet_HMR_4542 [nucleus] → quinonoid dihydrobiopterin [nucleus]
   Genes: PCBD2

52. (reversible) (arm) (arm_HMR_4542_REV)
   quinonoid dihydrobiopterin → pmet_HMR_4542_REV  (nucleus)
   Genes: PCBD2 or PCBD1

53. (reversible) (No1) (HMR_4542_REVNo1)
   1.1574e-05 prot_Q9H0N5 [extracellular] + pmet_HMR_4542_REV [nucleus] → O2-4a-cyclic-tetrahydrobiopterin [nucleus]
   Genes: PCBD2

54. (reversible) (arm) (arm_HMR_4540_REV)
   H2O + O2-4a-cyclic-tetrahydrobiopterin → pmet_HMR_4540_REV  (nucleus)
   Genes: PCBD2 or PCBD1

55. (reversible) (No1) (HMR_4540_REVNo1)
   1.1574e-05 prot_Q9H0N5 [extracellular] + pmet_HMR_4540_REV [nucleus] → 4alpha-hydroxytetrahydrobiopterin [nucleus]
   Genes: PCBD2

56. (arm) (arm_HMR_4544)
   4alpha-hydroxytetrahydrobiopterin → pmet_HMR_4544  (nucleus)
   Genes: PCBD2 or PCBD1

57. (No1) (HMR_4544No1)
   1.1574e-05 prot_Q9H0N5 [extracellular] + pmet_HMR_4544 [nucleus] → H2O [nucleus] + quinonoid dihydrobiopterin [nucleus]
   Genes: PCBD2

58. (reversible) (arm) (arm_HMR_4544_REV)
   H2O + quinonoid dihydrobiopterin → pmet_HMR_4544_REV  (nucleus)
   Genes: PCBD2 or PCBD1

59. (reversible) (No1) (HMR_4544_REVNo1)
   1.1574e-05 prot_Q9H0N5 [extracellular] + pmet_HMR_4544_REV [nucleus] → 4alpha-hydroxytetrahydrobiopterin [nucleus]
   Genes: PCBD2

60. (reversible) (No2) (HMR_4544_REVNo2)
   1.1574e-05 prot_P61457 [extracellular] + pmet_HMR_4544_REV [nucleus] → 4alpha-hydroxytetrahydrobiopterin [nucleus]
   Genes: PCBD1

61. (No2) (HMR_4544No2)
   1.1574e-05 prot_P61457 [extracellular] + pmet_HMR_4544 [nucleus] → H2O [nucleus] + quinonoid dihydrobiopterin [nucleus]
   Genes: PCBD1

62. (reversible) (No2) (HMR_4540_REVNo2)
   1.1574e-05 prot_P61457 [extracellular] + pmet_HMR_4540_REV [nucleus] → 4alpha-hydroxytetrahydrobiopterin [nucleus]
   Genes: PCBD1

63. (reversible) (No2) (HMR_4542_REVNo2)
   1.1574e-05 prot_P61457 [extracellular] + pmet_HMR_4542_REV [nucleus] → O2-4a-cyclic-tetrahydrobiopterin [nucleus]
   Genes: PCBD1

64. (No2) (HMR_4542No2)
   1.1574e-05 prot_P61457 [extracellular] + pmet_HMR_4542 [nucleus] → quinonoid dihydrobiopterin [nucleus]
   Genes: PCBD1

65. (No2) (HMR_4540No2)
   1.1574e-05 prot_P61457 [extracellular] + pmet_HMR_4540 [nucleus] → H2O [nucleus] + O2-4a-cyclic-tetrahydrobiopterin [nucleus]
   Genes: PCBD1